# Base excision repair - Faecalibacterium prausnitzii L2-6
KEGG pathway fpr03410
Organism: Faecalibacterium prausnitzii L2-6 (Prokaryotes > Bacteria > Clostridia > Faecalibacterium)
Projected from a reference pathway through KEGG orthologs, so not all of it need apply to this organism.
Class: Genetic Information Processing > Replication and repair

[Genes]
  FP2_21320: 3-methyladenine DNA glycosylase/8-oxoguanine DNA glycosylase [K03660; EC 3.2.2.-, 4.2.99.18]
  FP2_07100: Predicted EndoIII-related endonuclease [K10773; EC 3.2.2.-, 4.2.99.18]
  FP2_21020: DNA-3-methyladenine glycosylase II [K01247; EC 3.2.2.21]
  FP2_03090: uracil-DNA glycosylase, family 4 [K21929; EC 3.2.2.27]
  FP2_15310: exodeoxyribonuclease III [K01142; EC 3.1.11.2]
  FP2_26340: DNA polymerase I [K02335; EC 2.7.7.7]
  FP2_10000: exonuclease RecJ [K07462; EC 3.1.-.-]
